De Novo Triacylglycerol Biosynthesis TG(15:0/18:2(9Z,12Z)/20:4(8Z,11Z,14Z,17Z)) (SMP0064901, PW065911)

Organism: Mus musculus
Category: Metabolic

Summary
A triglyceride (TG, triacylglycerol, TAG, or triacylglyceride) is an ester derived from glycerol and three fatty acids. Triglycerides are the main constituents of body fat in humans and other animals, as well as vegetable fat. They are also present in the blood to enable the bidirectional transference of adipose fat and blood glucose from the liver, and are a major component of human skin oils (Wikipedia). De novo biosynthesis of triglycerides is also known as the phosphatidic acid pathway, and it is mainly associated with the liver and adipose tissue. All membrane-localized enzymes are coloured dark green in the image. First, dihydroxyacetone phosphate (or glycerone phosphate) from glycolysis is used by the cytosolic enzyme glycerol-3-phosphate dehydrogenase [NAD(+)] to synthesize sn-glycerol 3-phosphate. Second, the mitochondrial outer membrane enzyme glycerol-3-phosphate acyltransferase esterifies an acyl-group to the sn-1 position of sn-glycerol 3-phosphate to form 1-acyl-sn-glycerol 3-phosphate (lysophosphatidic acid or LPA). The next three steps are localized to the endoplasmic reticulum membrane. The enzyme 1-acyl-sn-glycerol-3-phosphate acyltransferase converts LPA into phosphatidic acid (1,2-diacyl-sn-glycerol 3-phosphate) by esterifying an acyl-group to the sn-2 position of the glycerol backbone. Next, magnesium-dependent phosphatidate phosphatase catalyzes the conversion of phosphatidic acid into diacylglycerol. Last, the enzyme diacylglycerol O-acyltransferase synthesizes triacylglycerol from diacylglycerol and a fatty acyl-CoA.

Reactions
1. NADH + Dihydroxyacetone phosphate + Hydrogen Ion => NAD + Glycerol 3-phosphate; catalysed by Glycerol-3-phosphate dehydrogenase [NAD(+)], cytoplasmic (Gpd1)
2. Pentadecanoyl-CoA + Glycerol 3-phosphate => Coenzyme A + LPA(15:0/0:0); catalysed by Glycerol-3-phosphate acyltransferase 1, mitochondrial (Gpam)
3. Transport: LPA(15:0/0:0) [Mitochondrial Outer Membrane] => LPA(15:0/0:0) [Endoplasmic Reticulum Membrane]
4. Linoleoyl-CoA + LPA(15:0/0:0) => Coenzyme A + PA(15:0/18:2(9Z,12Z)); catalysed by 1-acyl-sn-glycerol-3-phosphate acyltransferase beta (Agpat2)
5. Water + PA(15:0/18:2(9Z,12Z)) => DG(15:0/18:2(9Z,12Z)/0:0) + Phosphate; catalysed by Phosphatidate phosphatase LPIN1 (Lpin1)
6. DG(15:0/18:2(9Z,12Z)/0:0) + Eicosatetraenoyl-CoA => Coenzyme A + TG(15:0/18:2(9Z,12Z)/20:4(8Z,11Z,14Z,17Z)); catalysed by Diacylglycerol O-acyltransferase 1 (Dgat1)

Linked pathways
Glycolysis via Dihydroxyacetone phosphate

Proteins
Diacylglycerol O-acyltransferase 1 (Dgat1, Q9Z2A7); Glycerol-3-phosphate acyltransferase 1, mitochondrial (Gpam, Q61586); Phosphatidate phosphatase LPIN1 (Lpin1, Q91ZP3); 1-acyl-sn-glycerol-3-phosphate acyltransferase beta (Agpat2, Q8K3K7); Glycerol-3-phosphate dehydrogenase [NAD(+)], cytoplasmic (Gpd1, P13707)

Metabolites
Coenzyme A; DG(15:0/18:2(9Z,12Z)/0:0); Dihydroxyacetone phosphate; Eicosatetraenoyl-CoA; Glycerol 3-phosphate; Hydrogen Ion; LPA(15:0/0:0); Linoleoyl-CoA; NAD; NADH; PA(15:0/18:2(9Z,12Z)); Pentadecanoyl-CoA; Phosphate; TG(15:0/18:2(9Z,12Z)/20:4(8Z,11Z,14Z,17Z)); Water